alpha-Linolenic acid metabolism in Ramlibacter tataouinensis (strain ATCC BAA-407 / DSM 14655 / LMG 21543 / TTB310)
Subsystem of Path2Models BMID000000141592, a genome-scale metabolic model of Ramlibacter tataouinensis (strain ATCC BAA-407 / DSM 14655 / LMG 21543 / TTB310). It holds 11 reactions and 22 genes.
The model assigns no subsystems; reactions are grouped by the KEGG pathway of their KEGG reaction, so a group may be only a fragment of its pathway. Arrows are two-way because the pipeline did not curate directions.

- CoA + OPC4-3-ketoacyl-CoA <-> acetyl-CoA(4-) + jasmonoyl-CoA in the intracellular. R07899 (EC 2.3.1.16), encoded by Rta_09150 or MetaCyc_GHCU_948_MONOMER or MetaCyc_GHCU_2060_MONOMER.
- CoA + OPC6-3-ketoacyl-CoA <-> acetyl-CoA(4-) + OPC4-CoA in the intracellular. R07895 (EC 2.3.1.16), encoded by Rta_09150 or MetaCyc_GHCU_948_MONOMER or MetaCyc_GHCU_2060_MONOMER.
- CoA + OPC8-3-ketoacyl-CoA <-> acetyl-CoA(4-) + OPC6-CoA in the intracellular. R07891 (EC 2.3.1.16), encoded by Rta_09150 or MetaCyc_GHCU_948_MONOMER or MetaCyc_GHCU_2060_MONOMER.
- alpha-linolenate + 1-acylglycerophosphocholine <-> a 1,2-diacyl-sn-glycero-3-phosphocholine + H2O in the intracellular. R07859 (EC 3.1.1.4), encoded by Rta_04060 or MetaCyc_GHCU_419_MONOMER.
- 2-acylglycerophosphocholine + alpha-linolenate <-> a 1,2-diacyl-sn-glycero-3-phosphocholine + H2O in the intracellular. R07860 (EC 3.1.1.32), encoded by Rta_04060.
- H2O + OPC8-trans-2-enoyl-CoA <-> OPC8-3-hydroxyacyl-CoA in the intracellular. R07889 (EC 4.2.1.17, 4.2.1.74), encoded by MetaCyc_GHCU_596_MONOMER or MetaCyc_GHCU_688_MONOMER or MetaCyc_GHCU_944_MONOMER or MetaCyc_GHCU_947_MONOMER or MetaCyc_GHCU_952_MONOMER or MetaCyc_GHCU_1451_MONOMER or MetaCyc_GHCU_1680_MONOMER or MetaCyc_GHCU_1867_MONOMER or MetaCyc_GHCU_2020_MONOMER or MetaCyc_GHCU_2266_MONOMER or MetaCyc_GHCU_2295_MONOMER or MetaCyc_GHCU_2568_MONOMER or MetaCyc_GHCU_3528_MONOMER or MetaCyc_GHCU_3529_MONOMER or MetaCyc_GHCU_3746_MONOMER.
- H(+) + NADH(2-) + OPC8-3-ketoacyl-CoA <-> OPC8-3-hydroxyacyl-CoA + NAD(+) in the intracellular. R07890 (EC 1.1.1.211, 1.1.1.35), encoded by MetaCyc_GHCU_2265_MONOMER or MetaCyc_GHCU_2535_MONOMER.
- H(+) + NADH(2-) + OPC6-3-ketoacyl-CoA <-> OPC6-3-hydroxyacyl-CoA + NAD(+) in the intracellular. R07894 (EC 1.1.1.211, 1.1.1.35), encoded by MetaCyc_GHCU_2265_MONOMER or MetaCyc_GHCU_2535_MONOMER.
- H2O + OPC6-trans-2-enoyl-CoA <-> OPC6-3-hydroxyacyl-CoA in the intracellular. R07893 (EC 4.2.1.17, 4.2.1.74), encoded by MetaCyc_GHCU_596_MONOMER or MetaCyc_GHCU_688_MONOMER or MetaCyc_GHCU_944_MONOMER or MetaCyc_GHCU_947_MONOMER or MetaCyc_GHCU_952_MONOMER or MetaCyc_GHCU_1451_MONOMER or MetaCyc_GHCU_1680_MONOMER or MetaCyc_GHCU_1867_MONOMER or MetaCyc_GHCU_2020_MONOMER or MetaCyc_GHCU_2266_MONOMER or MetaCyc_GHCU_2295_MONOMER or MetaCyc_GHCU_2568_MONOMER or MetaCyc_GHCU_3528_MONOMER or MetaCyc_GHCU_3529_MONOMER or MetaCyc_GHCU_3746_MONOMER.
- H(+) + NADH(2-) + OPC4-3-ketoacyl-CoA <-> OPC4-3-hydroxyacyl-CoA + NAD(+) in the intracellular. R07898 (EC 1.1.1.211, 1.1.1.35), encoded by MetaCyc_GHCU_2265_MONOMER or MetaCyc_GHCU_2535_MONOMER.
- H2O + OPC4-trans-2-enoyl-CoA <-> OPC4-3-hydroxyacyl-CoA in the intracellular. R07897 (EC 4.2.1.17, 4.2.1.74), encoded by MetaCyc_GHCU_596_MONOMER or MetaCyc_GHCU_688_MONOMER or MetaCyc_GHCU_944_MONOMER or MetaCyc_GHCU_947_MONOMER or MetaCyc_GHCU_952_MONOMER or MetaCyc_GHCU_1451_MONOMER or MetaCyc_GHCU_1680_MONOMER or MetaCyc_GHCU_1867_MONOMER or MetaCyc_GHCU_2020_MONOMER or MetaCyc_GHCU_2266_MONOMER or MetaCyc_GHCU_2295_MONOMER or MetaCyc_GHCU_2568_MONOMER or MetaCyc_GHCU_3528_MONOMER or MetaCyc_GHCU_3529_MONOMER or MetaCyc_GHCU_3746_MONOMER.

Genes: Rta_09150, MetaCyc_GHCU_948_MONOMER, MetaCyc_GHCU_2060_MONOMER, Rta_04060, MetaCyc_GHCU_419_MONOMER, MetaCyc_GHCU_596_MONOMER, MetaCyc_GHCU_688_MONOMER, MetaCyc_GHCU_944_MONOMER, MetaCyc_GHCU_947_MONOMER, MetaCyc_GHCU_952_MONOMER, MetaCyc_GHCU_1451_MONOMER, MetaCyc_GHCU_1680_MONOMER, MetaCyc_GHCU_1867_MONOMER, MetaCyc_GHCU_2020_MONOMER, MetaCyc_GHCU_2266_MONOMER, MetaCyc_GHCU_2295_MONOMER, MetaCyc_GHCU_2568_MONOMER, MetaCyc_GHCU_3528_MONOMER, MetaCyc_GHCU_3529_MONOMER, MetaCyc_GHCU_3746_MONOMER, MetaCyc_GHCU_2265_MONOMER, MetaCyc_GHCU_2535_MONOMER